One subsystem of Path2Models BMID000000140922, a genome-scale metabolic model of Thermococcus sp. (strain CGMCC 1.5172 / 4557): 2 reactions and 1 gene.
The model assigns no subsystems; reactions are grouped by the KEGG pathway of their KEGG reaction, so a group may be only a fragment of its pathway. Arrows are two-way because the pipeline did not curate directions.

1. R07763, EC 1.1.1.100
   H(+) + 3-Oxostearoyl-[acp] + NADPH <=> 3-Hydroxyoctadecanoyl-[acp] + NADP(+)  (intracellular)
   Genes: GQS_RS01340 [GQS_01370]

2. R07759, EC 1.1.1.-, 1.1.1.211, 1.1.1.330
   H(+) + 3-oxooctadecanoyl-CoA(4-) + NADPH <=> 3-hydroxyoctadecanoyl-CoA(4-) + NADP(+)  (intracellular)
   Genes: GQS_RS01340 [GQS_01370]

Subsystem: Biosynthesis of unsaturated fatty acids